Vitamin B6 metabolism in an organism or community that the file does not name
Subsystem of Model Exported from COBRA Toolbox (emilpaulitz/PCM), a genome-scale metabolic model of an organism or community that the file does not name. It holds 12 reactions and 3 genes.

1. pyridoxal-5'-phosphate phosphohydrolase (R00173), EC 3.1.3.74
   H2O, water + Pyridoxal phosphate + 0.393714 prot_Q8RYE9 → Orthophosphate + 2 H+, proton + Pyridoxal  (chloroplast)
   Genes: At2g33255
   Rhea 20533, 20534; KEGG R00173; MetaNetX MNXR103368

2. pyridoxal-5'-phosphate phosphohydrolase (reversible) (R00173_REV), EC 3.1.3.74
   Orthophosphate + 2 H+, proton + Pyridoxal + 0.393714 prot_Q8RYE9 → H2O, water + Pyridoxal phosphate  (chloroplast)
   Genes: At2g33255
   Rhea 20533, 20534; KEGG R00173; MetaNetX MNXR103368

3. pyridoxamine-5'-phosphate:oxygen oxidoreductase (deaminating) (R00277), EC 1.4.3.5
   H2O, water + O2, oxygen + H+, proton + Pyridoxamine phosphate + 0.499798 prot_Q9LTX3 → Pyridoxal phosphate + Hydrogen peroxide + Ammonia  (chloroplast)
   Genes: At5g49970
   Rhea 15817, 15818; KEGG R00277; MetaNetX MNXR103355
   Note: Imported from aragem model, gpr from Uniprot

4. pyridoxamine:oxygen oxidoreductase (deaminating) (R01710), EC 1.4.3.5
   H2O, water + O2, oxygen + H+, proton + Pyridoxamine + 0.499798 prot_Q9LTX3 → Hydrogen peroxide + Pyridoxal + Ammonia  (chloroplast)
   Genes: At5g49970
   Rhea 30775, 30776; KEGG R01710; MetaNetX MNXR103367

5. ATP:pyridoxal 5'-phosphotransferase (R00174), EC 2.7.1.35
   Adenosine 5-triphosphate + H+, proton + Pyridoxal + 0.447731 prot_standard → Adenosine 5-diphosphate + Pyridoxal phosphate  (chloroplast)
   Rhea 10224, 10225; KEGG R00174; MetaNetX MNXR103361
   Note: Imported from aragem model, gpr from Uniprot

6. pyridoxine:NADP+ 4-oxidoreductase (reversible) (R01708_REV), EC 1.1.1.65
   NADPH + H+, proton + Pyridoxal + 0.756709 prot_Q56Y42 → NADP+ + Pyridoxine  (chloroplast)
   Genes: At5g53580
   Rhea 16129, 16130; KEGG R01708; MetaNetX MNXR103366
   Note: Imported from aragem model, gpr from Uniprot

7. pyridoxine:NADP+ 4-oxidoreductase (R01708), EC 1.1.1.65
   NADP+ + Pyridoxine + 3.7271 prot_Q56Y42 → NADPH + H+, proton + Pyridoxal  (chloroplast)
   Genes: At5g53580
   Rhea 16129, 16130; KEGG R01708; MetaNetX MNXR103366
   Note: Imported from aragem model, gpr from Uniprot

8. ATP:pyridoxine 5'-phosphotransferase (R01909), EC 2.7.1.35
   Adenosine 5-triphosphate + H+, proton + Pyridoxine + 0.447731 prot_standard → Adenosine 5-diphosphate + Pyridoxine phosphate  (chloroplast)
   Rhea 25108, 25109; KEGG R01909; MetaNetX MNXR103362
   Note: Imported from aragem model, gpr from Uniprot

9. pyridoxine 5'-phosphate:oxygen oxidoreductase (R00278), EC 1.4.3.5
   O2, oxygen + Pyridoxine phosphate + 0.499798 prot_Q9LTX3 → Pyridoxal phosphate + Hydrogen peroxide  (chloroplast)
   Genes: At5g49970
   Rhea 15149, 15150; KEGG R00278; MetaNetX MNXR102438
   Note: Imported from aragem model, gpr from Uniprot

10. pyridoxine-5'-phosphate phosphohydrolase (R01911), EC 3.1.3.74
   H2O, water + Pyridoxine phosphate + 0.447731 prot_standard → Orthophosphate + 2 H+, proton + Pyridoxine  (chloroplast)
   Rhea 25112, 25113; KEGG R01911; MetaNetX MNXR102440
   Note: Imported from aragem model, gpr from Uniprot

11. ATP:pyridoxal 5'-phosphotransferase (R02493), EC 2.7.1.35
   Adenosine 5-triphosphate + H+, proton + Pyridoxamine + 0.447731 prot_standard → Adenosine 5-diphosphate + Pyridoxamine phosphate  (chloroplast)
   Rhea 25104, 25105; KEGG R02493; MetaNetX MNXR103357
   Note: Imported from aragem model, gpr from Uniprot

12. pyridoxamine:oxygen oxidoreductase (deaminating) (reversible) (R01710_REV), EC 1.4.3.5
   Hydrogen peroxide + Pyridoxal + Ammonia + 0.499798 prot_Q9LTX3 → H2O, water + O2, oxygen + H+, proton + Pyridoxamine  (chloroplast)
   Genes: At5g49970
   Rhea 30775, 30776; KEGG R01710; MetaNetX MNXR103367

Genes: At2g33255, At5g49970, At5g53580